One subsystem of AGORA2 Escherichia coli LF82, a genome-scale metabolic model of Escherichia coli LF82, version 2.01: 21 reactions and 25 genes.

- N2-Acetyl-L-aminoadipyl-delta-phosphate + NADPH → N2-Acetyl-L-aminoadipate semialdehyde + NADP+ + phosphate in the cytosol. Lysine biosynthesis AAA pathway 2/AcetylCoA to Lysine, encoded by WP_000799949.1 or WP_001289179.1 or LF82_RS17980. MetaNetX MNXR22677.
- H2O + Lysopine + NADP+ ⇌ H+ + L-lysine + NADPH + Pyruvate in the cytosol. N2-(D-1-carboxylethyl)-L-lysine:NADP+ oxidoreductase (L-lysine-forming), encoded by WP_001298540.1 or LF82_RS01890.
- L-lysine ⇌ (3S)-3,6-Diaminohexanoate in the cytosol. Lysine 2,3-aminomutase (EC 5.4.3.2), encoded by LF82_RS22275. MetaNetX MNXR3345.
- H+ + L-lysine → 1,5-Diaminopentane + CO2 in the cytosol. lysine decarboxylase (EC 4.1.1.18), encoded by (WP_000978665.1 or WP_001295380.1) or LF82_RS21920 or LF82_RS00970. MetaNetX MNXR3346.
- 1,5-Diaminopentane + 2-Oxoglutarate → L-glutamate + H2O + H+ + Piperideine in the cytosol. Cadaverine aminotranferase, no gene assigned.
- 5-Aminopentanoate + 2-Oxoglutarate ⇌ L-glutamate + 5-Oxopentanoate in the cytosol. 5-aminopentanoate:2-oxoglutarate aminotransferase (EC 2.6.1.48), no gene assigned. MetaNetX MNXR30727.
- 2-Oxoglutarate + N-Succinyl-LL-2,6-diaminoheptanedioate ⇌ L-glutamate + N-Succinyl-2-L-amino-6-oxoheptanedioate in the cytosol. succinyldiaminopimelate transaminase (EC 2.6.1.17), encoded by 591946.4.3413_8.peg. MetaNetX MNXR32377.
- H2O + NAD+ + 5-Oxopentanoate ⇌ Glutarate + 2 H+ + NADH in the cytosol. glutarate-semialdehyde:NAD+ oxidoreductase (EC 1.2.1.20), no gene assigned. MetaNetX MNXR4009.
- ATP + CoA + Glutarate → ADP + glutaryl-CoA(5-) + phosphate in the cytosol. glutaryl-CoA synthetase (EC 6.2.1.6), no gene assigned.
- 2 H2O + NAD+ + Piperideine → 5-Aminopentanoate + H+ + NADH in the cytosol. Piperideine dehydrogenase (EC 1.5.1), no gene assigned.
- L-lysine ⇌ D-lysine in the cytosol. Lysine racemase, encoded by LF82_RS12295 or LF82_RS20270.
- D-lysine ⇌ 2,5-Diaminohexanoate in the cytosol. D-2,6-Diaminohexanoic acid 5,6-aminomutase, encoded by WP_000045295.1.
- L-Aspartate 4-semialdehyde + Pyruvate ⇌ 4-hydroxy-tetrahydrodipicolinate + H2O + H+ in the cytosol. 4-hydroxy-tetrahydrodipicolinate synthase, encoded by 591946.4.2486.peg or 591946.4.622.peg.
- 4-hydroxy-tetrahydrodipicolinate + H+ + NADH ⇌ H2O + NAD+ + 2,3,4,5-Tetrahydrodipicolinate in the cytosol. 4-hydroxy-tetrahydrodipicolinate reductase, encoded by 591946.4.29.peg.
- H2O + Succinyl-CoA + 2,3,4,5-Tetrahydrodipicolinate → CoA + N-Succinyl-2-L-amino-6-oxoheptanedioate in the cytosol. tetrahydrodipicolinate succinylase (EC 2.3.1.117), encoded by 591946.4.173.peg. MetaNetX MNXR5036.
- H2O + N6-Acetyl-LL-2,6-diaminoheptanedioate ⇌ LL-2,6-Diaminoheptanedioate + Acetate in the cytosol. N-acetyl-L,L-diaminopimelate deacetylase (EC 3.5.1.47), encoded by 591946.4.3875_17.peg. MetaNetX MNXR6536.
- LL-2,6-Diaminoheptanedioate ⇌ meso-2,6-Diaminoheptanedioate in the cytosol. diaminopimelate epimerase (EC 5.1.1.7), encoded by WP_001160654.1 or LF82_RS19975. MetaNetX MNXR1432.
- meso-2,6-Diaminoheptanedioate + H+ → CO2 + L-lysine in the cytosol. diaminopimelate decarboxylase (EC 4.1.1.20), encoded by 591946.4.2188_21.peg or 591946.4.3890_22.peg. MetaNetX MNXR1430.
- S-Adenosyl-L-methionine + Peptidyl-L-lysine → Protein N6-Methyl-L-Lysine + S-Adenosyl-L-homocysteine in the cytosol. HMR 6975 (EC 2.1.1.43), encoded by LF82_RS11755. Rhea 51739; KEGG R03875.
- Protein N6-Methyl-L-Lysine + S-Adenosyl-L-methionine → Protein N6,N6-dimethyl-L-lysine + S-Adenosyl-L-homocysteine in the cytosol. S-Adenosyl-L-Methionine:Cytochrome-C-L-Lysine N6-Methyltransferase (EC 2.1.1.43), encoded by LF82_RS11755. Rhea 54199; KEGG R04866.
- H2O + N-Succinyl-LL-2,6-diaminoheptanedioate → LL-2,6-Diaminoheptanedioate + Succinate in the cytosol. succinyl-diaminopimelate desuccinylase (EC 3.5.1.18), encoded by 591946.4.2479.peg. MetaNetX MNXR4792.

Genes: 591946.4.29.peg, 591946.4.2486.peg, 591946.4.622.peg, WP_000799949.1, WP_001289179.1, LF82_RS17980, WP_001298540.1, LF82_RS01890, WP_000045295.1, 591946.4.3875_17.peg, 591946.4.2188_21.peg, 591946.4.3890_22.peg, WP_001160654.1, LF82_RS19975, LF82_RS11755, LF82_RS22275, WP_000978665.1, WP_001295380.1, LF82_RS21920, LF82_RS00970, LF82_RS12295, LF82_RS20270, 591946.4.2479.peg, 591946.4.3413_8.peg, 591946.4.173.peg

Subsystem: Lysine metabolism